Carbohydrates and related molecules in Microvirga massiliensis JC119
Subsystem of EMBL GEMs Microvirga massiliensis JC119, a genome-scale metabolic model of Microvirga massiliensis JC119. It holds 9 reactions and 6 genes.
The model file names no subsystems; reactions are grouped by the subsystem or pathway that their identifiers have in BiGG, VMH, KEGG or MetaCyc, so a group may be only a fragment of its pathway.

reaction | equation | compartment | EC | gene rule | PMID
ALDD3: Aldehyde dehydrogenase  propanal  NAD | H2O + NAD+ + Propanal => 2 H+ + NADH + Propionate (n-C3:0) | cytosol | - | WP_046864351.1 | -
ALDD31_1: Aldehyde dehydrogenase  aminoacetaldehyde  NAD | H2O + NAD+ + Aminoacetaldehyde => Glycine + H+ + NADH | cytosol | - | WP_046864351.1 | -
ALDD6: Aldehyde dehydrogenase  hexanal  NAD | H2O + NAD+ + Hexanal => 2 H+ + Hexanoate (n-C6:0) + NADH | cytosol | 1.2.1.3, 1.2.1.36, 1.2.1.48 | WP_046864351.1 | -
FORAMD | H2O + Formamide => Formate + Ammonium | cytosol | 3.5.1.49 | WP_048708158.1 | -
GLXCBL: Glyoxalate carboligase | 2 Glyoxylate + H+ => CO2 + 2 Hydroxy 3 oxopropanoate | cytosol | 4.1.1.47 | WP_046869100.1 | -
HOXPRx: 2 hydroxy 3 oxopropionate reductase  NAD | (R)-Glycerate + NAD+ <=> H+ + NADH + 2 Hydroxy 3 oxopropanoate | cytosol | 1.1.1, 1.1.1.60 | WP_046864712.1 | -
MLTG6: Maltodextrin glucosidase  dextrin | 2 H2O + Dextrin => 2 D-Glucose | cytosol | - | WP_046868497.1 | -
SORD_D: D sorbitol dehydrogenase | FAD + D-Sorbitol <=> FADH2 + L Sorbose | cytosol | 1.1.99.21 | - | -
TARTDC: Tartrate decarboxylase | H+ + L-tartrate => CO2 + (R)-Glycerate | cytosol | 4.1.1.73 | WP_046863805.1 | -